Bacteroides sp. D2 (cgj-tang/MAMBO_MCMC_run): Respiration
Organism: Bacteroides sp. D2
3 reactions and 12 genes.
The model file names no subsystems; reactions are grouped by the subsystem or pathway that their identifiers have in BiGG, VMH, KEGG or MetaCyc, so a group may be only a fragment of its pathway.

reaction | equation | compartment | EC | gene rule | PMID
ATP synthase (four protons for one ATP) | ADP [cytosol] + 4 H+ [extracellular] + phosphate [cytosol] -> ATP [cytosol] + H2O [cytosol] + 3 H+ [cytosol] | several | 3.6.3.14 | 0000000.0.peg.4525 and 0000000.0.peg.4526 and 0000000.0.peg.4528 and 0000000.0.peg.4529 and 0000000.0.peg.4530 and 0000000.0.peg.4531 and 0000000.0.peg.4532 and 0000000.0.peg.4533 | -
hydrogen:ferredoxin oxidoreductase | Reduced ferredoxin -> Oxidized ferredoxin + Hydrogen | cytosol | 1.12.7.2 | - | -
Ammonia-forming cytochrome c nitrite reductase, periplasmic (Menaquinol) | 2 H+ [extracellular] + 3 Menaquinol 8 [cytosol] + Nitrite [extracellular] -> 2 H2O [extracellular] + 3 Menaquinone 8 [cytosol] + Ammonium [extracellular] | several | 1.7.2.2 | BSGG_3430 and BSGG_3431 and BSGG_3432 and BSGG_3433 | -